Cardiolipin Biosynthesis CL(13:0/14:0/i-14:0/i-16:0) (SMP0666430)

Organism: Rattus norvegicus
Category: Metabolite Pathway / Metabolic
Propagated by homology from SMP0225742

Description
Cardiolipin (CL) is an important component of the inner mitochondrial membrane where it constitutes about 20% of the total lipid composition. It is essential for the optimal function of numerous enzymes that are involved in mitochondrial energy metabolism (Wikipedia). Cardiolipin biosynthesis occurs mainly in the mitochondria, but there also exists an alternative synthesis route for CDP-diacylglycerol that takes place in the endoplasmic reticulum. This second route may supplement this pathway. All membrane-localized enzymes are coloured dark green in the image. First, dihydroxyacetone phosphate (or glycerone phosphate) from glycolysis is used by the cytosolic enzyme glycerol-3-phosphate dehydrogenase [NAD(+)] to synthesize sn-glycerol 3-phosphate. Second, the mitochondrial outer membrane enzyme glycerol-3-phosphate acyltransferase esterifies an acyl-group to the sn-1 position of sn-glycerol 3-phosphate to form 1-acyl-sn-glycerol 3-phosphate (lysophosphatidic acid or LPA). Third, the enzyme 1-acyl-sn-glycerol-3-phosphate acyltransferase converts LPA into phosphatidic acid (PA or 1,2-diacyl-sn-glycerol 3-phosphate) by esterifying an acyl-group to the sn-2 position of the glycerol backbone. PA is then transferred to the inner mitochondrial membrane to continue cardiolipin synthesis. Fourth, magnesium-dependent phosphatidate cytidylyltransferase catalyzes the conversion of PA into CDP-diacylglycerol. Fifth, CDP-diacylglycerol--glycerol-3-phosphate 3-phosphatidyltransferase synthesizes phosphatidylglycerophosphate (PGP). Sixth, phosphatidylglycerophosphatase and protein-tyrosine phosphatase dephosphorylates PGP to form phosphatidylglycerol (PG). Last, cardiolipin synthase catalyzes the synthesis of cardiolipin by transferring a phosphatidyl group from a second CDP-diacylglycerol to PG. It requires a divalent metal cation cofactor.

References
PMID 15057822, PMID 22673903, PMID 15489334, PMID 15632090